Tetrahydrobiopterin metabolism in Staphylococcus aureus subsp aureus CGS00
Subsystem of AGORA2 Staphylococcus aureus subsp aureus CGS00, a genome-scale metabolic model of Staphylococcus aureus subsp aureus CGS00, version 2.01. It holds 3 reactions and 2 genes.

1. 6, 7-Dihydropteridine Reductase, EC 1.5.1.34
   6,7-dihydrobiopterin + H+ + NADH → NAD+ + 5,6,7,8-tetrahydrobiopterin  (cytosol)
   Genes: CGSSA00_RS18510

2. GTP Cyclohydrolase I, EC 3.5.4.16
   GTP + H2O → 7,8-dihydroneopterin 3-triphosphate(4-) + Formate + H+  (cytosol)
   Genes: 543538.3.1738_2.peg

3. NADPH:6, 7-Dihydropteridine Oxidoreductase Ec:1.5.1.34
   6,7-dihydrobiopterin + H+ + NADPH → NADP+ + 5,6,7,8-tetrahydrobiopterin  (cytosol)
   Genes: CGSSA00_RS18510

Genes: CGSSA00_RS18510, 543538.3.1738_2.peg